A KEGG organism pathway
Organism: Sinorhizobium meliloti AK83 (Prokaryotes > Bacteria > Alphaproteobacteria > Sinorhizobium)
The steps and any description are KEGG's general ones. This genome's genes are matched to them by orthology.

Reactions:
  L-Tyrosine <=> 3-(4-Hydroxyphenyl)pyruvate. L-Tyrosine + 2-Oxoglutarate <=> 3-(4-Hydroxyphenyl)pyruvate + L-Glutamate (R00734, EC 2.6.1.1, 2.6.1.57, 2.6.1.9). Catalysed by aspartate aminotransferase: Sinme_2370, Sinme_3283, Sinme_5759, Sinme_6917; histidinol-phosphate aminotransferase: Sinme_0763, Sinme_2717, Sinme_3265; aromatic-amino-acid transaminase: Sinme_3636.
  Prephenate => 3-(4-Hydroxyphenyl)pyruvate. Prephenate + NAD+ <=> 3-(4-Hydroxyphenyl)pyruvate + CO2 + NADH + H+ (R01728, EC 1.3.1.12). Catalysed by cyclohexadieny/prephenate dehydrogenase: Sinme_2716.

The pathway described above: Novobiocin biosynthesis - Sinorhizobium meliloti AK83
KEGG pathway smk00401
Class: Metabolism > Biosynthesis of other secondary metabolites
